Path2Models BMID000000140539: Nitrogen metabolism
Organism: Weissella koreensis (strain KACC 15510)
3 reactions and 5 genes.
The model assigns no subsystems; reactions are grouped by the KEGG pathway of their KEGG reaction, so a group may be only a fragment of its pathway. Arrows are two-way because the pipeline did not curate directions.

1. L-Glutamate:ammonia ligase (ADP-forming) (MNXR32767_i), EC 6.3.1.2
   H(+) + L-glutamine zwitterion + ADP + phosphate <=> NH4(+) + ATP + L-glutamate  (intracellular)
   Genes: glnA [WKK_04720] or MetaCyc_GH3T_981_MONOMER

2. Carbon-dioxide:ammonia ligase (ADP-forming,carbamate-phosphorylating) (MNXR6370_i), EC 6.3.4.16
   3 H(+) + carbamoyl phosphate(2-) + 2 ADP + phosphate <=> CO(2) + NH4(+) + H2O + 2 ATP  (intracellular)
   Genes: arcC [WKK_03985] or MetaCyc_GH3T_1299_MONOMER or MetaCyc_GH3T_1300_MONOMER

3. ATP:carbamate phosphotransferase (MNXR5992_i), EC 2.7.2.2, 6.3.4.16
   ATP + carbamate <=> carbamoyl phosphate(2-) + ADP  (intracellular)
   Genes: arcC [WKK_03985]

Genes: glnA, MetaCyc_GH3T_981_MONOMER, arcC, MetaCyc_GH3T_1299_MONOMER, MetaCyc_GH3T_1300_MONOMER